Base excision repair - Moraxella sp. K02
KEGG pathway mork03410
Organism: Moraxella sp. K02 (Prokaryotes > Bacteria > other Gammaproteobacteria > Moraxella)
Derived from the reference map by orthology, which does not show that the pathway is active here.
Only part of this genome's gene assignments is listed here.
Class: Genetic Information Processing > Replication and repair

Base excision repair (BER) is the predominant DNA damage repair pathway for the processing of small base lesions, derived from oxidation and alkylation damages. BER is normally defined as DNA repair initiated by lesion-specific DNA glycosylases and completed by either of the two sub-pathways: short-patch BER where only one nucleotide is replaced and long-patch BER where 2-13 nucleotides are replaced. Each sub-pathway of BER relies on the formation of protein complexes that assemble at the site of the DNA lesion and facilitate repair in a coordinated fashion. This process of complex formation appears to provide an increase in specificity and efficiency to the BER pathway, thereby facilitating the maintenance of genome integrity by preventing the accumulation of highly toxic repair intermediates.

## Genes
xthA (MOXK02_09050): exodeoxyribonuclease III [K01142; EC 3.1.11.2]
tag (MOXK02_14550): DNA-3-methyladenine glycosylase I [K01246; EC 3.2.2.20]
ligA (MOXK02_14390): DNA ligase (NAD+) [K01972; EC 6.5.1.2]
polA (MOXK02_03670): DNA polymerase I [K02335; EC 2.7.7.7]
mutY (MOXK02_20720): A/G-specific adenine glycosylase [K03575; EC 3.2.2.31]
ung (MOXK02_13110): uracil-DNA glycosylase [K03648; EC 3.2.2.27]
recJ (MOXK02_13200): single-stranded-DNA-specific exonuclease [K07462; EC 3.1.-.-]
mutM (MOXK02_17020): formamidopyrimidine-DNA glycosylase [K10563; EC 3.2.2.23, 4.2.99.18]
nth (MOXK02_07290): endonuclease III [K10773; EC 3.2.2.-, 4.2.99.18]
